One subsystem of iECO111_1330 (pascalaldo/bigg_models_data), a genome-scale metabolic model of an organism or community that the file does not name: 41 reactions and 40 genes.
The model file names no subsystems; reactions are grouped by the subsystem or pathway that their identifiers have in BiGG, VMH, KEGG or MetaCyc, so a group may be only a fragment of its pathway.

1. acetylornithine deacetylase, EC 3.5.1.14, 3.5.1.16
   N2-Acetyl-L-ornithine + H2O → Acetate + Ornithine  (cytosol)
   Genes: ECO111_4782

2. ornithine carbamoyltransferase, EC 2.1.3.3
   Carbamoyl phosphate + Ornithine ⇌ L-Citrulline + H+ + Phosphate  (cytosol)
   Genes: ECO111_5138

3. argininosuccinate synthase, EC 6.3.4.5
   L-Aspartate + ATP + L-Citrulline → AMP + N(omega)-(L-Arginino)succinate + H+ + Diphosphate  (cytosol)
   Genes: ECO111_3995

4. argininosuccinate lyase, EC 4.3.2.1
   N(omega)-(L-Arginino)succinate ⇌ L-Arginine + Fumarate  (cytosol)
   Genes: ECO111_4785

5. arginine decarboxylase, EC 4.1.1.19
   L-Arginine + H+ → Agmatine + CO2  (cytosol)
   Genes: ECO111_4987

6. agmatinase, EC 3.5.3.11
   Agmatine + H2O → Putrescine + Urea  (cytosol)
   Genes: ECO111_3684

7. Putrescine Transaminase, EC 2.6.1.29, 2.6.1.82
   2-Oxoglutarate + Putrescine → 4-Aminobutanal + L-Glutamate  (cytosol)
   Genes: ECO111_3895

8. Aminobutyraldehyde dehydrogenase, EC 1.2.1.-, 1.2.1.19, 1.2.1.3
   4-Aminobutanal + H2O + NAD+ → 4-Aminobutanoate + 2 H+ + NADH  (cytosol)
   Genes: ECO111_1833

9. 4-aminobutyrate transaminase, EC 2.6.1.19
   4-Aminobutanoate + 2-Oxoglutarate → L-Glutamate + Succinic semialdehyde  (cytosol)
   Genes: ECO111_3386 or ECO111_1685

10. N-acetylglutamate synthase, EC 2.3.1.1
   Acetyl-CoA + L-Glutamate → N-Acetyl-L-glutamate + CoA + H+  (cytosol)
   Genes: ECO111_3546

11. acetylglutamate kinase, EC 2.7.2.8
   N-Acetyl-L-glutamate + ATP → N-Acetyl-L-glutamyl 5-phosphate + ADP  (cytosol)
   Genes: ECO111_4784

12. N-acetyl-g-glutamyl-phosphate reductase, EC 1.2.1.38
   N-Acetyl-L-glutamate 5-semialdehyde + NADP+ + Phosphate ⇌ N-Acetyl-L-glutamyl 5-phosphate + H+ + NADPH  (cytosol)
   Genes: ECO111_4783

13. acetylornithine transaminase, EC 2.6.1.11
   N2-Acetyl-L-ornithine + 2-Oxoglutarate ⇌ N-Acetyl-L-glutamate 5-semialdehyde + L-Glutamate  (cytosol)
   Genes: ECO111_2259 or ECO111_4169

14. N-acetylornithine deacetylase
   N-Acetyl-L-glutamate 5-semialdehyde + H2O → Acetate + L-Glutamate 5-semialdehyde  (cytosol)
   Genes: ECO111_4782

15. L-glutamate 5-semialdehyde dehydratase (spontaneous)
   L-Glutamate 5-semialdehyde → 1-Pyrroline-5-carboxylate + H2O + H+  (cytosol)
   Genes: none (spontaneous)

16. 1-pyrroline-5-carboxylate dehydrogenase, EC 1.2.1.88, 1.5.1.12
   1-Pyrroline-5-carboxylate + 2 H2O + NAD+ → L-Glutamate + H+ + NADH  (cytosol)
   Genes: ECO111_1203

17. glutamate 5-kinase, EC 2.7.2.11
   ATP + L-Glutamate → ADP + L-Glutamate 5-phosphate  (cytosol)
   Genes: ECO111_0304

18. glutamate-5-semialdehyde dehydrogenase, EC 1.2.1.41
   L-Glutamate 5-phosphate + H+ + NADPH → L-Glutamate 5-semialdehyde + NADP+ + Phosphate  (cytosol)
   Genes: ECO111_0305

19. 2 keto 4 methylthiobutyrate transamination, EC 2.6.1.5, 2.6.1.57
   2-keto-4-methylthiobutyrate + L-Glutamate → 2-Oxoglutarate + L-Methionine  (cytosol)
   Genes: ECO111_4928

20. Succinylornithine transaminase, EC 2.6.1.81
   2-Oxoglutarate + N2-Succinyl-L-ornithine → L-Glutamate + N2-Succinyl-L-glutamate 5-semialdehyde  (cytosol)
   Genes: ECO111_2259

21. Succinylglutamic semialdehyde dehydrogenase, EC 1.2.1.71
   H2O + NAD+ + N2-Succinyl-L-glutamate 5-semialdehyde → 2 H+ + NADH + N2-Succinyl-L-glutamate  (cytosol)
   Genes: ECO111_2257

22. Succinylglutamate desuccinylase, EC 3.5.1.96
   H2O + N2-Succinyl-L-glutamate → L-Glutamate + Succinate  (cytosol)
   Genes: ECO111_2255

23. pyrroline-5-carboxylate reductase, EC 1.5.1.2
   1-Pyrroline-5-carboxylate + 2 H+ + NADPH → NADP+ + L-Proline  (cytosol)
   Genes: ECO111_0416

24. Proline dehydrogenase, EC 1.5.-.-, 1.5.99.8
   FAD + L-Proline → 1-Pyrroline-5-carboxylate + FADH2 + H+  (cytosol)
   Genes: ECO111_1203

25. gamma-hydroxybutyrate dehydrogenase (NADH), EC 1.1.1.61
   H+ + NADH + Succinic semialdehyde ⇌ gamma-hydroxybutyrate + NAD+  (cytosol)
   Genes: ECO111_4702

26. succinate-semialdehyde dehydrogenase (NAD), EC 1.2.1.16, 1.2.1.24
   H2O + NAD+ + Succinic semialdehyde → 2 H+ + NADH + Succinate  (cytosol)
   Genes: ECO111_1921

27. succinate-semialdehyde dehydrogenase (NADP), EC 1.2.1.16, 1.2.1.79
   H2O + NADP+ + Succinic semialdehyde → 2 H+ + NADPH + Succinate  (cytosol)
   Genes: ECO111_3385 or ECO111_1921

28. spermidine synthase, EC 2.5.1.16
   S-Adenosylmethioninamine + Putrescine → 5-Methylthioadenosine + H+ + Spermidine  (cytosol)
   Genes: ECO111_0122

29. methylthioadenosine nucleosidase, EC 3.2.2.16, 3.2.2.9
   5-Methylthioadenosine + H2O → 5-Methylthio-D-ribose + Adenine  (cytosol)
   Genes: ECO111_0161

30. Glutathionylspermidine synthetase, EC 6.3.1.8, 6.3.1.9
   ATP + Reduced glutathione + Spermidine → ADP + Glutathionylspermidine + H+ + Phosphate  (cytosol)
   Genes: ECO111_3818

31. Glutathionylspermidine amidase, EC 3.5.1.-, 3.5.1.78
   Glutathionylspermidine + H2O → Reduced glutathione + Spermidine  (cytosol)
   Genes: ECO111_3818

32. Spermidine acetyltransferase, EC 2.3.1.57
   Acetyl-CoA + Spermidine → N1-Acetylspermidine + CoA + H+  (cytosol)
   Genes: ECO111_2051

33. Spermidine acetyltransferase (N8), EC 2.3.1.57, 2.6.1.29
   Acetyl-CoA + Spermidine → CoA + H+ + N8-Acetylspermidine  (cytosol)
   Genes: ECO111_2051

34. Arginine succinyltransferase, EC 2.3.1.109
   L-Arginine + Succinyl-CoA → CoA + H+ + N2-Succinyl-L-arginine  (cytosol)
   Genes: ECO111_2258

35. Succinylarginine dihydrolase, EC 3.5.3.23
   2 H2O + 2 H+ + N2-Succinyl-L-arginine → CO2 + 2 Ammonium + N2-Succinyl-L-ornithine  (cytosol)
   Genes: ECO111_2256

36. Ornithine Decarboxylase, EC 4.1.1.17
   H+ + Ornithine → CO2 + Putrescine  (cytosol)
   Genes: ECO111_3716

37. adenosylmethionine decarboxylase, EC 4.1.1.50
   S-Adenosyl-L-methionine + H+ → S-Adenosylmethioninamine + CO2  (cytosol)
   Genes: ECO111_0121

38. aminopropylcadaverine synthase, EC 2.5.1, 2.5.1.16
   1,5-Diaminopentane + S-Adenosylmethioninamine → 5-Methylthioadenosine + H+ + N-3-aminopropyl-1,5-diaminopentane  (cytosol)
   Genes: ECO111_0122

39. aminopeptidase (pro-gly)
   H2O + L-Prolinylglycine → Glycine + L-Proline  (cytosol)
   Genes: ECO111_5144 or ECO111_0299 or ECO111_3247 or ECO111_1000

40. arginine decarboxylase, EC 4.1.1.19
   L-Arginine + H+ → Agmatine + CO2  (periplasm)
   Genes: ECO111_3686

41. carbamoyl-phosphate synthase (glutamine-hydrolysing), EC 6.3.5.5
   2 ATP + L-Glutamine + H2O + Bicarbonate → 2 ADP + Carbamoyl phosphate + L-Glutamate + 2 H+ + Phosphate  (cytosol)
   Genes: ECO111_0032 and ECO111_0033

Genes: ECO111_3386, ECO111_1685, ECO111_1833, ECO111_4784, ECO111_3546, ECO111_4782, ECO111_2259, ECO111_4169, ECO111_0121, ECO111_3684, ECO111_4783, ECO111_5144, ECO111_0299, ECO111_3247, ECO111_1000, ECO111_0122, ECO111_4987, ECO111_3686, ECO111_4785, ECO111_3995, ECO111_2258, ECO111_0032, ECO111_0033, ECO111_0305, ECO111_4702, ECO111_0304, ECO111_3818, ECO111_0161, ECO111_5138, ECO111_3716, ECO111_1203, ECO111_0416, ECO111_3895, ECO111_2256, ECO111_2255, ECO111_2257, ECO111_2051, ECO111_1921, ECO111_3385, ECO111_4928

Subsystem: Arginine and proline metabolism